# Pyrimidine metabolism - Vibrio cholerae O1 El Tor N16961
KEGG pathway vch00240
Organism: Vibrio cholerae O1 El Tor N16961 (Prokaryotes > Bacteria > other Gammaproteobacteria > Vibrio)
Projected from a reference pathway through KEGG orthologs, so not all of it need apply to this organism.
Class: Metabolism > Nucleotide metabolism

De novo pyrimidine biosynthesis, glutamine (+ PRPP) => UMP (module M00051, complete in this genome)
Step 1: L-Glutamine => Carbamoyl phosphate. 2 ATP + L-Glutamine + HCO3- + H2O <=> 2 ADP + Orthophosphate + L-Glutamate + Carbamoyl phosphate (R00575, EC 6.3.5.5). Catalysed by carbamoyl-phosphate synthase large subunit: VC_2389; carbamoyl-phosphate synthase small subunit: VC_2390.
Step 2: Carbamoyl phosphate => N-Carbamoyl-L-aspartate. Carbamoyl phosphate + L-Aspartate <=> Orthophosphate + N-Carbamoyl-L-aspartate (R01397, EC 2.1.3.2). Catalysed by aspartate carbamoyltransferase catalytic subunit: VC_2510; aspartate carbamoyltransferase regulatory subunit: VC_2511.
Step 3: N-Carbamoyl-L-aspartate <=> (S)-Dihydroorotate. (S)-Dihydroorotate + H2O <=> N-Carbamoyl-L-aspartate (R01993, EC 3.5.2.3). Catalysed by dihydroorotase: VC_A0925.
Step 4: (S)-Dihydroorotate <=> Orotate. (S)-Dihydroorotate + Quinone <=> Orotate + Hydroquinone (R01868, EC 1.3.5.2). Catalysed by dihydroorotate dehydrogenase: VC_1491.
Step 5: Orotate + 5-Phospho-alpha-D-ribose 1-diphosphate <=> Orotidine 5'-phosphate. Orotidine 5'-phosphate + Diphosphate <=> Orotate + 5-Phospho-alpha-D-ribose 1-diphosphate (R01870, EC 2.4.2.10). Catalysed by orotate phosphoribosyltransferase: VC_0211.
Step 6: Orotidine 5'-phosphate => UMP. Orotidine 5'-phosphate <=> UMP + CO2 (R00965, EC 4.1.1.23). Catalysed by orotidine-5'-phosphate decarboxylase: VC_1911.

Pyrimidine ribonucleotide biosynthesis, UMP => UDP/UTP,CDP/CTP (module M00052, complete in this genome)
Step 1: UMP <=> UDP. ATP + UMP <=> ADP + UDP (R00158, EC 2.7.4.22). Catalysed by uridylate kinase: VC_2258.
Step 2: UDP <=> UTP. ATP + UDP <=> ADP + UTP (R00156, EC 2.7.4.6). Catalysed by nucleoside-diphosphate kinase: VC_0756.
Step 3: UTP => CTP. ATP + UTP + Ammonia <=> ADP + Orthophosphate + CTP (R00571, EC 6.3.4.2). Catalysed by CTP synthase: VC_2448. Alternatively: ATP + UTP + L-Glutamine + H2O <=> ADP + Orthophosphate + CTP + L-Glutamate (R00573, EC 6.3.4.2). Catalysed by CTP synthase: VC_2448.
Step 4: CTP <=> CDP. ATP + CDP <=> ADP + CTP (R00570, EC 2.7.4.6). Catalysed by nucleoside-diphosphate kinase: VC_0756.

Deoxyribonucleotide biosynthesis, ADP/GDP/CDP/UDP => dATP/dGTP/dCTP/dUTP (module M00053, complete in this genome)
Step 1: ADP => dADP. dADP + Thioredoxin disulfide + H2O <=> Thioredoxin + ADP (R02017, EC 1.17.4.1). Catalysed by ribonucleoside-diphosphate reductase alpha chain: VC_1256; ribonucleoside-diphosphate reductase beta chain: VC_1255.
Step 2: dADP => dATP. ATP + dADP <=> ADP + dATP (R01137, EC 2.7.4.6). Catalysed by nucleoside-diphosphate kinase: VC_0756.
Step 3: New starting compound: GDP => dGDP. dGDP + Thioredoxin disulfide + H2O <=> GDP + Thioredoxin (R02019, EC 1.17.4.1). Catalysed by ribonucleoside-diphosphate reductase alpha chain: VC_1256; ribonucleoside-diphosphate reductase beta chain: VC_1255.
Step 4: dGDP => dGTP. ATP + dGDP <=> ADP + dGTP (R01857, EC 2.7.4.6). Catalysed by nucleoside-diphosphate kinase: VC_0756.
Step 5: New starting compound: CDP => dCDP. dCDP + Thioredoxin disulfide + H2O <=> Thioredoxin + CDP (R02024, EC 1.17.4.1). Catalysed by ribonucleoside-diphosphate reductase alpha chain: VC_1256; ribonucleoside-diphosphate reductase beta chain: VC_1255.
Step 6: dCDP <=> dCTP. ATP + dCDP <=> ADP + dCTP (R02326, EC 2.7.4.6). Catalysed by nucleoside-diphosphate kinase: VC_0756.
Step 7: New starting compound: UDP => dUDP. dUDP + Thioredoxin disulfide + H2O <=> Thioredoxin + UDP (R02018, EC 1.17.4.1). Catalysed by ribonucleoside-diphosphate reductase alpha chain: VC_1256; ribonucleoside-diphosphate reductase beta chain: VC_1255.
Step 8: dUDP <=> dUTP. ATP + dUDP <=> ADP + dUTP (R02331, EC 2.7.4.6). Catalysed by nucleoside-diphosphate kinase: VC_0756.

Pyrimidine deoxyribonucleotide biosynthesis, UDP => dTTP (module M00938, partly present)
Step 1: UDP => dUDP. Reaction R02018 (VC_1256, VC_1255), as in step 7 of module M00053.
Step 2: dUDP <=> dUTP. Reaction R02331 (VC_0756), as in step 8 of module M00053.
Step 3: dUTP => dUMP. Reaction R02100. No gene is listed for this step.
Step 4: dUMP => dTMP. dUMP + 5,10-Methylenetetrahydrofolate <=> Dihydrofolate + dTMP (R02101, EC 2.1.1.45). Catalysed by thymidylate synthase: VC_0675.
Step 5: dTMP => dTDP. ATP + dTMP <=> ADP + dTDP (R02094, EC 2.7.4.9). Catalysed by dTMP kinase: VC_2016.
Step 6: dTDP <=> dTTP. ATP + dTDP <=> ADP + dTTP (R02093, EC 2.7.4.6). Catalysed by nucleoside-diphosphate kinase: VC_0756.

Further reactions
- Uracil => UMP. UMP + Diphosphate <=> Uracil + 5-Phospho-alpha-D-ribose 1-diphosphate (R00966, EC 2.4.2.9). Catalysed by uracil phosphoribosyltransferase: VC_2225.
- UMP => Uridine. UMP + H2O <=> Uridine + Orthophosphate (R00963, EC 3.1.3.5, 3.1.3.-). Catalysed by 5'-nucleotidase: VC_A0545; 5'/3'-nucleotidase: VC_0531; pyrimidine 5'-nucleotidase: VC_A0608; 5'-nucleotidase / UDP-sugar diphosphatase: VC_2174.
- Uridine => UMP. ATP + Uridine <=> ADP + UMP (R00964, EC 2.7.1.48). Catalysed by uridine kinase: VC_1038.
- UMP => Uracil. UMP + H2O <=> Uracil + D-Ribose 5-phosphate (R12955, EC 3.2.2.10). Catalysed by pyrimidine/purine-5'-nucleotide nucleosidase: VC_0899.
- Uridine => UMP. UTP + Uridine <=> UDP + UMP (R00967). Catalysed by uridine kinase: VC_1038.
- Uridine => UMP. GTP + Uridine <=> GDP + UMP (R00968, EC 2.7.1.48). Catalysed by uridine kinase: VC_1038.
- Uridine => UMP. ITP + Uridine <=> IDP + UMP (R00970). Catalysed by uridine kinase: VC_1038.
- Uridine <=> Uracil. Uridine + Orthophosphate <=> Uracil + alpha-D-Ribose 1-phosphate (R01876, EC 2.4.2.2, 2.4.2.3). Catalysed by uridine phosphorylase: VC_1034, VC_A0134; purine/pyrimidine-nucleoside phosphorylase: VC_A0970.
- Uridine => UMP. dGTP + Uridine <=> dGDP + UMP (R01880). Catalysed by uridine kinase: VC_1038.
- Uridine => UMP. dTTP + Uridine <=> dTDP + UMP (R02097). Catalysed by uridine kinase: VC_1038.
- Uridine => UMP. dCTP + Uridine <=> dCDP + UMP (R02327). Catalysed by uridine kinase: VC_1038.
- Uridine => UMP. dUTP + Uridine <=> dUDP + UMP (R02332). Catalysed by uridine kinase: VC_1038.
- dUMP => dUDP. ATP + dUMP <=> ADP + dUDP (R02098, EC 2.7.4.9). Catalysed by dTMP kinase: VC_2016.
- dUMP => Deoxyuridine. dUMP + H2O <=> Deoxyuridine + Orthophosphate (R02102, EC 3.1.3.5, 3.1.3.89, 3.1.3.-). Catalysed by 5'-nucleotidase: VC_A0545; 5'/3'-nucleotidase: VC_0531; 5'-deoxynucleotidase: VC_1978; pyrimidine 5'-nucleotidase: VC_A0608; 5'-nucleotidase / UDP-sugar diphosphatase: VC_2174.
- Deoxyuridine => dUMP. ATP + Deoxyuridine <=> ADP + dUMP (R02099, EC 2.7.1.21). Catalysed by thymidine kinase: VC_1167.
- Deoxyuridine <=> Uracil. Deoxyuridine + Orthophosphate <=> Uracil + 2-Deoxy-D-ribose 1-phosphate (R02484, EC 2.4.2.3, 2.4.2.4). Catalysed by uridine phosphorylase: VC_1034, VC_A0134; thymidine phosphorylase: VC_2349.
- dTMP => Thymidine. dTMP + H2O <=> Thymidine + Orthophosphate (R01569, EC 3.1.3.5, 3.1.3.89, 3.1.3.-). Catalysed by 5'-nucleotidase: VC_A0545; 5'/3'-nucleotidase: VC_0531; 5'-deoxynucleotidase: VC_1978; pyrimidine 5'-nucleotidase: VC_A0608; 5'-nucleotidase / UDP-sugar diphosphatase: VC_2174.
- Thymidine => dTMP. ATP + Thymidine <=> ADP + dTMP (R01567, EC 2.7.1.21). Catalysed by thymidine kinase: VC_1167.
- dTMP => Thymine. dTMP + H2O <=> Thymine + 2-Deoxy-D-ribose 1-phosphate (R12956, EC 3.2.2.10). Catalysed by pyrimidine/purine-5'-nucleotide nucleosidase: VC_0899.
- Thymidine <=> Thymine + 2-Deoxy-D-ribose 1-phosphate. Thymidine + Orthophosphate <=> Thymine + 2-Deoxy-D-ribose 1-phosphate (R01570, EC 2.4.2.2, 2.4.2.4). Catalysed by thymidine phosphorylase: VC_2349; purine/pyrimidine-nucleoside phosphorylase: VC_A0970.
- dTTP => dTMP. dTTP + H2O <=> dTMP + Diphosphate (R11323, EC 3.6.1.9, 3.6.1.-). Catalysed by nucleoside triphosphate diphosphatase: VC_2450; nucleoside triphosphate pyrophosphatase: VC_0418.
- UTP => UMP. UTP + H2O <=> UMP + Diphosphate (R00662, EC 3.6.1.9, 3.6.1.-). Catalysed by nucleoside triphosphate diphosphatase: VC_2450; nucleoside triphosphate pyrophosphatase: VC_0418; UTP pyrophosphatase: VC_1615.
- UTP => dUTP. UTP + Formate <=> dUTP + CO2 + H2O (R11635, EC 1.1.98.6). Catalysed by ribonucleoside-triphosphate reductase (formate): VC_A0511.
- CTP => CMP. CTP + H2O <=> CMP + Diphosphate (R00515, EC 3.6.1.9, 3.6.1.-). Catalysed by nucleoside triphosphate diphosphatase: VC_2450; nucleoside triphosphate pyrophosphatase: VC_0418.
- CMP => Cytosine. CMP + H2O <=> Cytosine + D-Ribose 5-phosphate (R00510, EC 3.2.2.10). Catalysed by pyrimidine/purine-5'-nucleotide nucleosidase: VC_0899.
- Cytosine <=> Cytidine. Cytidine + Orthophosphate <=> Cytosine + alpha-D-Ribose 1-phosphate (R02296, EC 2.4.2.2). Catalysed by purine/pyrimidine-nucleoside phosphorylase: VC_A0970.
- Cytidine => CMP. ATP + Cytidine <=> ADP + CMP (R00513, EC 2.7.1.48). Catalysed by uridine kinase: VC_1038.
- CMP => Cytidine. CMP + H2O <=> Cytidine + Orthophosphate (R00511, EC 3.1.3.5, 3.1.3.-). Catalysed by 5'-nucleotidase: VC_A0545; 5'/3'-nucleotidase: VC_0531; pyrimidine 5'-nucleotidase: VC_A0608; 5'-nucleotidase / UDP-sugar diphosphatase: VC_2174.
- Cytidine => CMP. UTP + Cytidine <=> UDP + CMP (R00516). Catalysed by uridine kinase: VC_1038.
- CMP <=> CDP. ATP + CMP <=> ADP + CDP (R00512, EC 2.7.4.25). Catalysed by CMP/dCMP kinase: VC_1916.
- dCMP => dUMP. dCMP + H2O <=> dUMP + Ammonia (R01663, EC 3.5.4.12). Catalysed by dCMP deaminase: VC_A0840.
- dCMP => Deoxycytidine. dCMP + H2O <=> Deoxycytidine + Orthophosphate (R01664, EC 3.1.3.5, 3.1.3.89, 3.1.3.-). Catalysed by 5'-nucleotidase: VC_A0545; 5'/3'-nucleotidase: VC_0531; 5'-deoxynucleotidase: VC_1978; pyrimidine 5'-nucleotidase: VC_A0608; 5'-nucleotidase / UDP-sugar diphosphatase: VC_2174.
- dCMP <=> dCDP. ATP + dCMP <=> ADP + dCDP (R01665, EC 2.7.4.25). Catalysed by CMP/dCMP kinase: VC_1916.
- 2'-Deoxy-5-hydroxymethylcytidine-5'-diphosphate => 2'-Deoxy-5-hydroxymethylcytidine-5'-triphosphate. 2'-Deoxy-5-hydroxymethylcytidine-5'-diphosphate + ATP <=> 2'-Deoxy-5-hydroxymethylcytidine-5'-triphosphate + ADP (R00139, EC 2.7.4.6). Catalysed by nucleoside-diphosphate kinase: VC_0756.
- Deoxycytidine => Deoxyuridine. Deoxycytidine + H2O <=> Deoxyuridine + Ammonia (R02485, EC 3.5.4.5). Catalysed by cytidine deaminase: VC_1231.
- Cytidine => CMP. GTP + Cytidine <=> GDP + CMP (R00517, EC 2.7.1.48). Catalysed by uridine kinase: VC_1038.
- Cytidine => CMP. dATP + Cytidine <=> dADP + CMP (R01548). Catalysed by uridine kinase: VC_1038.
- Cytidine => Uridine. Cytidine + H2O <=> Uridine + Ammonia (R01878, EC 3.5.4.5). Catalysed by cytidine deaminase: VC_1231.
- Cytidine => CMP. dGTP + Cytidine <=> dGDP + CMP (R02091). Catalysed by uridine kinase: VC_1038.
- Cytidine => CMP. dCTP + Cytidine <=> dCDP + CMP (R02371). Catalysed by uridine kinase: VC_1038.
- Cytidine => CMP. dUTP + Cytidine <=> dUDP + CMP (R02372). Catalysed by uridine kinase: VC_1038.
- CTP => dCTP. CTP + Formate <=> dCTP + CO2 + H2O (R11636, EC 1.1.98.6). Catalysed by ribonucleoside-triphosphate reductase (formate): VC_A0511.
- 2',3'-Cyclic UMP => 3'-UMP. 2',3'-Cyclic UMP + H2O <=> 3'-UMP (R03538, EC 3.1.4.16). Catalysed by 2',3'-cyclic-nucleotide 2'-phosphodiesterase / 3'-nucleotidase: VC_2416, VC_2562.
- 3'-UMP => Uridine. 3'-UMP + H2O <=> Uridine + Orthophosphate (R01877, EC 3.1.3.6). Catalysed by 2',3'-cyclic-nucleotide 2'-phosphodiesterase / 3'-nucleotidase: VC_2416, VC_2562; 5'/3'-nucleotidase: VC_0531.
- 2',3'-Cyclic CMP => 3'-CMP. 2',3'-Cyclic CMP + H2O <=> 3'-CMP (R03929, EC 3.1.4.16). Catalysed by 2',3'-cyclic-nucleotide 2'-phosphodiesterase / 3'-nucleotidase: VC_2416, VC_2562.
- 3'-CMP => Cytidine. 3'-CMP + H2O <=> Cytidine + Orthophosphate (R02370, EC 3.1.3.6). Catalysed by 2',3'-cyclic-nucleotide 2'-phosphodiesterase / 3'-nucleotidase: VC_2416, VC_2562; 5'/3'-nucleotidase: VC_0531.

Modules complete in this genome
- De novo pyrimidine biosynthesis, glutamine (+ PRPP) => UMP (M00051)
- Pyrimidine ribonucleotide biosynthesis, UMP => UDP/UTP,CDP/CTP (M00052)
- Deoxyribonucleotide biosynthesis, ADP/GDP/CDP/UDP => dATP/dGTP/dCTP/dUTP (M00053)
